3,8-divinyl-chlorophyllide a biosynthesis III (aerobic, light independent) in an organism or community that the file does not name
Subsystem of Generated from BioCyc Pathway/Genome Database (djinnome/ecol316435-wgscyc), a genome-scale metabolic model of an organism or community that the file does not name. It holds 3 reactions.
The model file names no subsystems; reactions are grouped by the subsystem or pathway that their identifiers have in BiGG, VMH, KEGG or MetaCyc, so a group may be only a fragment of its pathway.

- magnesium-protoporphyrin IX 13-monomethyl ester: C35H33N4O4Mg + oxygen: O2 + NADPH: C21H26N7O17P3 + H+: H → 131-hydroxy-magnesium-protoporphyrin IX 13-monomethyl ester: C35H33N4O5Mg + NADP+: C21H25N7O17P3 + H2O: H2O in the CCO-CYTOSOL. magnesium-protoporphyrin-IX 13-monomethyl ester,NADPH:oxygen, no gene assigned.
- 131-hydroxy-magnesium-protoporphyrin IX 13-monomethyl ester: C35H33N4O5Mg + NADPH: C21H26N7O17P3 + H+: H + oxygen: O2 → 131-oxo-magnesium-protoporphyrin IX 13-monomethyl ester: C35H31N4O5Mg + NADP+: C21H25N7O17P3 + 2 H2O: H2O in the CCO-CYTOSOL. magnesium-protoporphyrin-IX 13-monomethyl ester,NADPH:oxygen, no gene assigned.
- 131-oxo-magnesium-protoporphyrin IX 13-monomethyl ester: C35H31N4O5Mg + oxygen: O2 + NADPH: C21H26N7O17P3 → 2,4-divinyl protochlorophyllide a: C35H28N4O5Mg + NADP+: C21H25N7O17P3 + 2 H2O: H2O in the CCO-CYTOSOL. magnesium-protoporphyrin-IX 13-monomethyl ester,NADPH:oxygen, no gene assigned.